Exchange and demand reactions in an organism or community that the file does not name
Subsystem of EcuniculiEC2 (maureencarey/paradigm), a genome-scale metabolic model of an organism or community that the file does not name. It holds 155 reactions.

Boundary reactions, extracellular, both ways: L-Aspartate; Cu+; L-Cysteine; Dodecanoate (n-C12:0); Phosphoethanolamine KDO(2)-lipid (A); Iron (Fe3+); Gamma-butyrobetaine; Isethionic acid; Potassium; Sodium; (O16 antigen)x4 core oligosaccharide lipid A; Protoheme C34H30FeN4O4; Putrescine; Tetradecanoate (n-C14:0); Zinc; H+; Citrate; Cold adapted KDO(2)-lipid (A); Core oligosaccharide lipid A diphosphate; L-Carnitine; Reduced glutathione; L-Histidine; L-Lysine; Magnesium; Manganese; Molybdate; Octadecenoate (n-C18:1); Ornithine; Phosphate; Sulfate; Sulfoacetate; KDO(2)-lipid IV(A); H2O; Ergosterol; Hexadecanoate (n-C16:0); Hexadecenoate (n-C16:1); Octadecanoate (n-C18:0); L-Glutamate; L-Proline; D-Ribose; Sulfite; Zymosterol; Spermidine; Choline sulfate; D-Xylose; Thiosulfate; Calcium; L-Arginine; D-Galactose; D-Methionine; Fe2+; Cys Gly; Glycine betaine; Nickel; Two linked disacharide pentapeptide and tripeptide murein units (uncrosslinked, middle of chain); Phosphatidylethanolamine (18:0/18:2(9Z,12Z)); Phosphatidylethanolamine (18:1(11Z)/18:2(9Z,12Z)); Phosphatidylethanolamine (18:1(11Z)/18:3(5Z,9Z,12Z)); Phosphatidylethanolamine (18:1(9Z)/18:1(9Z)); Phosphatidylethanolamine (18:1(9Z)/18:4(5Z,9Z,12Z,15Z)); Phosphatidylglycerophosphate (1-(11Z)-octadecenoyl,2-hexadecanoyl, 18:1(11Z)/16:0); Cadmium; Crotonobetaine; ARSENOBETAINE C5H11AsO2; L-Methionine; Methanesulfonate; Proline betaine; Decanoate (n-C10:0); Butanesulfonate; Choline; (enterobacterial common antigen)x4 core oligosaccharide lipid A; Ethanesulfonate; Hexanoate (n-C6:0); Core oligosaccharide lipid A; KDO(2)-lipid (A); Octanoate (n-C8:0); Tungstate; Fecosterol; Peptide; 1' Phosphoethanolamin lipidIVa; Chromate; Two disacharide linked murein units, pentapeptide corsslinked tripeptide (A2pm->A2pm) (middle of chain); 1-Phosphatidyl-D-myo-inositol (1-(9Z)-octadecenoyl,2-hexadecanoyl, 18:1(9Z)/16:0); Phosphatidylethanolamine (18:0/18:1(9Z)); Phosphatidylethanolamine (18:1(9Z)/18:2(9Z,12Z)); Phosphatidylglycerol (1-(11Z)-octadecenoyl,2-hexadecanoyl, 18:1(11Z)/16:0); Phosphatidylglycerol (1-(9Z)-octadecenoyl,2-hexadecanoyl, 18:1(9Z)/16:0); Phosphatidylglycerophosphate (1-(9Z)-octadecenoyl,2-hexadecanoyl, 18:1(9Z)/16:0); Ectoine; Ferrichrome C24H38FeN9O11; Tetradecenoate (n-C14:1); D-Allose; 4-Amino-4-deoxy-L-arabinose modified core oligosaccharide lipid A; Episterol; Co2+; Phosphatidylethanolamine (18:0/18:3(5Z,9Z,12Z)); Phosphatidylethanolamine (18:0/18:4(5Z,9Z,12Z,15Z)); Phosphatidylethanolamine (18:1(11Z)/18:1(9Z)); Phosphatidylethanolamine (18:1(11Z)/18:4(5Z,9Z,12Z,15Z)); Phosphatidylethanolamine (18:2(9Z,12Z)/18:3(5Z,9Z,12Z)); Lanosterol; Chitobiose; 1-Phosphatidyl-D-myo-inositol (1-(11Z)-octadecenoyl,2-hexadecanoyl, 18:1(11Z)/16:0); Phosphatidylethanolamine (18:1(9Z)/18:3(5Z,9Z,12Z)); protein; Threonyl-Asparaginyl-Tyrosine; Valyl-Seryl-Arginine; Arginyl-Seryl-Serine; Isoleucyl-Arginyl-Isoleucine; Cystyl-Leucyl-Threonine; ADPribose; Valyl-Leucyl-Phenylalanine; Glutaminyl-Tyrosyl-Leucine; Leucyl-Leucyl-Tryptophan.
Boundary reactions, periplasm, both ways: Two disacharide linked murein units, tripeptide crosslinked tripeptide (A2pm->A2pm) (middle of chain); Two linked disacharide tripeptide murein units (uncrosslinked, middle of chain); Phosphatidylserine (didodecanoyl, n-C12:0); Phosphatidylserine (dihexadecanoyl, n-C16:0); Heptosyl-glucosyl-heptosyl-heptosyl-kdo2-lipidA; Heptosyl-glucosyl-heptosyl-heptosyl-kdo2-lipidA (glucosediamine); 1,2-didodecanoyl-sn-glycerol 3-phosphate; 1,2-dioctadecanoyl-sn-glycerol 3-phosphate; 1,2-dioctadec-11-enoyl-sn-glycerol 3-phosphate; Phosphatidylethanolamine (didodecanoyl, n-C12:0); Phosphatidylethanolamine (dioctadecanoyl, n-C18:0); Phosphatidylethanolamine (dioctadec-11-enoyl, n-C18:1); Phosphatidylglycerol (ditetradec-7-enoyl, n-C14:1); Phosphatidylglycerol (dioctadecanoyl, n-C18:0); Phosphatidylglycerophosphate (ditetradecanoyl, n-C14:0); Phosphatidylserine (ditetradecanoyl, n-C14:0); 1,2-dihexadec-9-enoyl-sn-glycerol 3-phosphate; Phosphatidylserine (dioctadecanoyl, n-C18:0); Phosphatidylethanolamine (ditetradec-7-enoyl, n-C14:1); Phosphatidylglycerol (dihexadec-9-enoyl, n-C16:1); Phosphatidylglycerophosphate (dihexadecanoyl, n-C16:0); Phosphatidylglycerophosphate (dioctadec-11-enoyl, n-C18:1); 1,2-ditetradec-7-enoyl-sn-glycerol 3-phosphate; 1,2-ditetradecanoyl-sn-glycerol 3-phosphate; 1,2-dihexadecanoyl-sn-glycerol 3-phosphate; Phosphatidylserine (ditetradec-7-enoyl, n-C14:1); Phosphatidylserine (dihexadec-9-enoyl, n-C16:1); Periplasmic lipid A binding protein; 1' Phosphoethanolamin lipidIVa; Phosphatidylethanolamine (ditetradecanoyl, n-C14:0); Phosphatidylethanolamine (dihexadecanoyl, n-C16:0); Phosphatidylglycerol (dihexadecanoyl, n-C16:0); Phosphatidylethanolamine (dihexadec-9enoyl, n-C16:1); Phosphatidylglycerophosphate (didodecanoyl, n-C12:0); Phosphatidylglycerol (didodecanoyl, n-C12:0); Phosphatidylglycerophosphate (ditetradec-7-enoyl, n-C14:1); Phosphatidylglycerol (ditetradecanoyl, n-C14:0); Phosphatidylglycerol (dioctadec-11-enoyl, n-C18:1); Phosphatidylglycerophosphate (dihexadec-9-enoyl, n-C16:1); Phosphatidylglycerophosphate (dioctadecanoyl, n-C18:0); Phosphatidylserine (dioctadec-11-enoyl, n-C18:1).